Urea cycle in Salmonella enterica subsp enterica serovar Agona str 28 O 08
Subsystem of AGORA2 Salmonella enterica subsp enterica serovar Agona str 28 O 08, a genome-scale metabolic model of Salmonella enterica subsp enterica serovar Agona str 28 O 08, version 2.01. It holds 8 reactions and 20 genes.

reaction | equation | compartment | EC | gene rule | PMID
ACGS: N-acetylglutamate synthase | Acetyl-CoA + L-glutamate -> N-acetyl-L-glutamate(2-) + Coenzyme A + proton | cytosol | 2.3.1.1 | 1265615.3.2648_1.peg | -
ACODAr: Acetylornithine deacetylase, reversible | N(2)-acetyl-L-ornithine + Water <-> Acetate + Ornithine | cytosol | 3.5.1.14, 3.5.1.16 | 1265615.3.1986_10.peg or 1265615.3.2344.peg or 1265615.3.501.peg | -
GLYAMDTRc: Glycine Amidinotransferase, Cytosolic | L-arginine + Glycine <-> guanidinoacetic acid + Ornithine | cytosol | 2.1.4.1 | SA28_RS24740 or SA28_RS22420 or SA28_RS20025 or WP_000130175.1 | -
OCBT: ornithine carbamoyltransferase | Carbamoyl phosphate + Ornithine <-> L-citrulline + proton + hydrogenphosphate | cytosol | 2.1.3.3 | 1265615.3.4128_21.peg or 1265615.3.4134_21.peg | -
ORNDC: Ornithine Decarboxylase | proton + Ornithine -> Carbon dioxide + Putrescine | cytosol | 4.1.1.17 | (WP_001292402.1 or SA28_RS07360 or SA28_RS13385 or WP_000839737.1) or (SA28_RS18970 or WP_000056587.1 or WP_000132306.1 or SA28_RS17765) | -
SPMS: Spermidine Synthase | S-Adenosylmethioninamine + Putrescine -> 5-Methylthioadenosine + proton + Spermidine | cytosol | 2.5.1.16 | SA28_RS24430 | -
AGPR: N-acetyl-g-glutamyl-phosphate reductase | 2-acetamido-5-oxopentanoate + Nicotinamide adenine dinucleotide phosphate + hydrogenphosphate <-> N-acetyl-L-gamma-glutamyl phosphate(3-) + proton + Nicotinamide adenine dinucleotide phosphate - reduced | cytosol | 1.2.1.38 | 1265615.3.2915.peg | -
G5SADs: L-Glutamate 5-Semialdehyde Dehydratase (Spontaneous) | L-Glutamate 5-semialdehyde -> 1-Pyrroline-5-carboxylate + Water + proton | cytosol | - | - | -

Genes: 1265615.3.2648_1.peg, 1265615.3.1986_10.peg, 1265615.3.2344.peg, 1265615.3.501.peg, 1265615.3.2915.peg, SA28_RS24740, SA28_RS22420, SA28_RS20025, WP_000130175.1, 1265615.3.4128_21.peg, 1265615.3.4134_21.peg, WP_001292402.1, SA28_RS07360, SA28_RS13385, WP_000839737.1, SA28_RS18970, WP_000056587.1, WP_000132306.1, SA28_RS17765, SA28_RS24430